Fructose and mannose metabolism in Saccharomyces cerevisiae S288C
Subsystem of The Consensus Genome-Scale Metabolic Model of Yeast (hongzhonglu/digital_cell_course), a genome-scale metabolic model of Saccharomyces cerevisiae S288C. It holds 9 reactions and 8 genes.

reaction | equation | compartment | EC | gene rule | PMID
mannose-1-phosphate guanylyltransferase | D-mannose 1-phosphate + GTP + H+ => diphosphate + GDP-alpha-D-mannose | cytoplasm | 2.7.7.13 | PSA1 [YDL055C] | -
phosphomannomutase | D-mannose 1-phosphate <=> D-mannose 6-phosphate | cytoplasm | 5.4.2.8 | SEC53 [YFL045C] | -
mannose-6-phosphate isomerase | D-mannose 6-phosphate <=> D-fructose 6-phosphate | cytoplasm | 5.3.1.8 | PMI40 [YER003C] | -
6-phosphofructo-2-kinase | ATP + D-fructose 6-phosphate => ADP + beta-D-fructose 2,6-bisphosphate + H+ | cytoplasm | 2.7.1.105 | PFK26 [YIL107C] or PFK27 [YOL136C] | -
fructose-2,6-bisphosphate 2-phosphatase | beta-D-fructose 2,6-bisphosphate + H2O => D-fructose 6-phosphate + phosphate | cytoplasm | 3.1.3.46 | YLR345W or FBP26 [YJL155C] | -
fructose-1-phosphate kinase | ATP + D-fructose 1-phosphate => ADP + D-fructose 1,6-bisphosphate + H+ | cytoplasm | - | - | -
2-O-(6-phospho-alpha-D-mannosyl)-D-glycerate 6-phosphomannohydrolase | H2O + 2-O-(6-phospho-alpha-D-mannosyl)-D-glycerate => D-mannose 6-phosphate + D-Glycerate | vacuole | 3.2.1.24 | AMS1 [YGL156W] | -
Alpha-mannosidase (EC 3.2.1.24) (Alpha-D-mannoside mannohydrolase) | H2O + alpha-D-mannoside => alpha-D-mannopyranose + non glycosylated sugar acceptor | vacuole | 3.2.1.24 | AMS1 [YGL156W] | -
ATP:D-fructose-6-phosphate 2-phosphotransferase | ATP + beta-D-Fructose 6-phosphate => ADP + beta-D-fructose 2,6-bisphosphate + H+ | cytoplasm | 2.7.1.105, 3.1.3.46 | YLR345W | -

Genes: PFK26, PFK27, YLR345W, FBP26, PSA1, PMI40, SEC53, AMS1